# Cardiolipin Biosynthesis CL(18:1(9Z)/20:3(11Z,14Z,17Z)/22:5(7Z,10Z,13Z,16Z,19Z)/22:5(7Z,10Z,13Z,16Z,19Z)) (SMP0215519)

Organism: Homo sapiens
Category: Metabolite Pathway / Metabolic

## Reactions among these elements
1. Dihydroxyacetone phosphate + NADH => Glycerol 3-phosphate + NAD; catalyst: Glycerol-3-phosphate dehydrogenase [NAD(+)], cytoplasmic (GPD1)
2. Oleoyl-CoA + Glycerol 3-phosphate => Coenzyme A + LysoPA(18:1(9Z)/0:0); catalyst: Glycerol-3-phosphate acyltransferase (GPAM), glycerol-3-phosphate acyltransferase

## Proteins
Glycerol-3-phosphate dehydrogenase [NAD(+)], cytoplasmic (GPD1, P21695); 1-Acyl-sn-glycerol-3-phosphate acyltransferase epsilon (AGPAT5, Q9NUQ2); Phosphatidate cytidylyltransferase 2 (CDS2, O95674); CDP-diacylglycerol--glycerol-3-phosphate 3-phosphatidyltransferase, mitochondrial (PGS1, Q32NB8); Phosphatidylglycerophosphatase and protein-tyrosine phosphatase 1 (PTPMT1, Q8WUK0); Cardiolipin synthase (CRLS1, Q9UJA2); Glycerol-3-phosphate acyltransferase

## Genes in the diagram
GPAM

## Metabolites
CDP-DG(22:5(7Z,10Z,13Z,16Z,19Z)/22:5(7Z,10Z,13Z,16Z,19Z)); Coenzyme A; Cytidine monophosphate; Cytidine triphosphate; Dihydroxyacetone phosphate; Eicosatrienoyl-CoA; Glycerol 3-phosphate; Hydrogen Ion; LysoPA(18:1(9Z)/0:0); NAD; NADH; Oleoyl-CoA; PG(16:0/16:0); Phosphate; Pyrophosphate; Water

## Description
Cardiolipin (CL) is an important component of the inner mitochondrial membrane where it constitutes about 20% of the total lipid composition. It is essential for the optimal function of numerous enzymes that are involved in mitochondrial energy metabolism (Wikipedia). Cardiolipin biosynthesis occurs mainly in the mitochondria, but there also exists an alternative synthesis route for CDP-diacylglycerol that takes place in the endoplasmic reticulum. This second route may supplement this pathway. All membrane-localized enzymes are coloured dark green in the image. First, dihydroxyacetone phosphate (or glycerone phosphate) from glycolysis is used by the cytosolic enzyme glycerol-3-phosphate dehydrogenase [NAD(+)] to synthesize sn-glycerol 3-phosphate. Second, the mitochondrial outer membrane enzyme glycerol-3-phosphate acyltransferase esterifies an acyl-group to the sn-1 position of sn-glycerol 3-phosphate to form 1-acyl-sn-glycerol 3-phosphate (lysophosphatidic acid or LPA). Third, the enzyme 1-acyl-sn-glycerol-3-phosphate acyltransferase converts LPA into phosphatidic acid (PA or 1,2-diacyl-sn-glycerol 3-phosphate) by esterifying an acyl-group to the sn-2 position of the glycerol backbone. PA is then transferred to the inner mitochondrial membrane to continue cardiolipin synthesis. Fourth, magnesium-dependent phosphatidate cytidylyltransferase catalyzes the conversion of PA into CDP-diacylglycerol. Fifth, CDP-diacylglycerol--glycerol-3-phosphate 3-phosphatidyltransferase synthesizes phosphatidylglycerophosphate (PGP). Sixth, phosphatidylglycerophosphatase and protein-tyrosine phosphatase dephosphorylates PGP to form phosphatidylglycerol (PG). Last, cardiolipin synthase catalyzes the synthesis of cardiolipin by transferring a phosphatidyl group from a second CDP-diacylglycerol to PG. It requires a divalent metal cation cofactor.

## References
PMID 16678169, PMID 21173190, PMID 22409430, PMID 16460752, PMID 24549054, PMID 7772607, PMID 14702039, PMID 17974005